AGORA2 Escherichia coli KTE16: Exchange/demand reaction
Organism: Escherichia coli KTE16
576 reactions and 111 genes.

reaction | equation | compartment | EC | gene rule | PMID
DM_atp_c_: Demand for ATP, Cytosolic | ATP + H2O -> ADP + H+ + phosphate | cytosol | - | - | -
dreplication: DNA replication | -> DNA replication | cytosol | - | (WCY_RS00815 or WP_000059111.1) and WCY_RS00285 and unknown gene and WCY_RS15140 and unknown gene and (WP_001281253.1 or WCY_RS09250) and unknown genes and WCY_RS04395 and (WP_001295576.1 or WCY_RS14075) and WCY_RS18350 and unknown gene and WCY_RS04480 and (WP_000918828.1 or WCY_RS04210) and WCY_RS00820 and unknown gene and WCY_RS17680 and WCY_RS22985 and WCY_RS23700 and (WP_000072067.1 or WCY_RS00830) and unknown gene and WCY_RS08465 and WCY_RS20145 | -
pbiosynthesis: Protein biosynthesis | -> Protein biosynthesis | cytosol | - | WCY_RS01165 and WCY_RS03665 and WCY_RS03005 and WCY_RS03020 and (WCY_RS19135 or WCY_RS03100) and WCY_RS02995 and WCY_RS12385 and WCY_RS03485 and WCY_RS04215 and WCY_RS03045 and WCY_RS03670 and WCY_RS08515 and WCY_RS03025 and WCY_RS03050 and WCY_RS03055 and WCY_RS16245 and WCY_RS11375 and WCY_RS01160 and WCY_RS03040 and WCY_RS22235 and WCY_RS03770 and WCY_RS20125 and WCY_RS15190 and WCY_RS02990 and WCY_RS23420 and WCY_RS06975 and WCY_RS03085 and WCY_RS03060 and WCY_RS03090 and WCY_RS03030 and WCY_RS20940 and WCY_RS12395 and WCY_RS02700 and WCY_RS03065 and WCY_RS00810 and WCY_RS18080 and WCY_RS15860 and WCY_RS12390 and (WCY_RS19130 or WCY_RS23695) and WCY_RS17670 and WCY_RS02885 and WCY_RS11425 and unknown gene and WCY_RS06725 and WCY_RS01520 and unknown gene and WCY_RS20950 and WCY_RS03125 and WCY_RS12780 and WCY_RS03480 and unknown gene and WCY_RS23415 and WCY_RS06990 and WCY_RS22230 and WCY_RS08045 and (WCY_RS03160 or WP_000004421.1) and WCY_RS23425 and WCY_RS09830 and WCY_RS21955 and WCY_RS02890 and WCY_RS03080 and WCY_RS20220 and WCY_RS03105 and WCY_RS03075 and unknown gene and WCY_RS03115 and WCY_RS03015 and WCY_RS12380 and WCY_RS03110 and (WCY_RS05715 or WCY_RS22595) and WCY_RS03035 and WCY_RS22245 and WCY_RS01525 and WCY_RS03070 and WCY_RS12375 and WCY_RS03010 and WCY_RS03000 | -
rtranscription: RNA transcription | -> RNA transcription | cytosol | - | WCY_RS06985 and WCY_RS08800 and WCY_RS04260 and WCY_RS03120 and (WP_001031057.1 or WCY_RS03750) and (WP_000239730.1 or WCY_RS00805) and WCY_RS23410 and (WP_000437380.1 or WCY_RS04205) and WCY_RS07205 and unknown gene and WCY_RS23405 and unknown genes | -
Boundary reactions, cytosol, leaves the system: 4-Hydroxy-benzyl alcohol; 5-deoxyribose; 5-Methylthio-D-ribose; S-Adenosyl-4-methylthio-2-oxobutanoate; glycolaldehyde; Hydroquinone; Sodium; Biotin; 5-Deoxyadenosine; glycine betaine; KDO(2)-lipid IV(A) with laurate; [ThiS protein].
Boundary reactions, cytosol, both ways: 4,5-dihydroxy-2,3-pentanedione; Produced biomass; 5,6-Dimethylbenzimidazole; Sulfur; Thiocarboxy-[ThiS protein].
Boundary reactions, extracellular space, both ways: 1,5-Diaminopentane; 1-hydroxy S-ibuprofen; 1-hydroxy S-ibuprofen-glucuronide; 1-OH-midazolam-glucuronide; 1-OH-midazolam; 2-Dehydro-3-deoxy-D-gluconate; 2-Demethylmenaquinone 8; 2-hydroxy-atorvastatin-acid / ortho-hydroxy-atorvastatin acid; 2-hydroxy-atorvastatin-acyl-glucuronide; 2-hydroxy-atorvastatin-lactone / ortho-hydroxy-atorvastatin lactone; 2-hydroxy-atorvastatin-lactone-glucuronide; 2-hydroxy-S-ibuprofen; 2-hydroxy S-ibuprofen-glucuronide; 2-Hydroxyphenylacetate; 2-Oxobutanoate; 2-Hydroxycarbamazepine; 2-Hydroxy Carbamazepine Glucuronide; 2-Hydroxymetronidazole; 2-Hydroxymetronidazole Glucuronide; 3-hydroxy S-ibuprofen; 3-hydroxy S-ibuprofen-glucuronide; 3-methoxy-acetaminophen; 3-Hydroxycarbamazepine; 3-Hydroxy Carbamazepine Glucuronide; 3-Hydroxydesloratadine; 3-Hydroxydesloratadine Glucuronide; 3-Hydroxy N-Desethylamiodarone (3-Hydroxy_MDEA) (M8); 3-Hydroxy N-Desethylamiodarone Glucuronide (3-Hydroxy_MDEA_Glc) (M15); 3-Hydroxymorphinan; 3-Hydroxymorphinan O-Glucuronide; 4-Aminobutanoate; 4-Aminobenzoate; 4-Dehydroxytempol; 4-Dehydroxytempol 1-O-Glucuronide; 4-OH-midazolam-glucuronide; 4-Hydroxydiclofenac; 4-Hydroxydiclofenac Glucuronide; 4-Hydroxybenzyl Ketoprofen; 4-Hydroxybenzyl Ketoprofen Glucuronide; 4-Hydroxy Levamisole (M1); 4-Hydroxy Levamisole Glucuronide; 4-Hydroxymethamphetamine; 4-Hydroxymethamphetamine Glucuronide; 4-Hydroxypropanolol; 4-Hydroxypropranolol Glucuronide; 4-Hydroxytriazolam; 4-Hydroxy Triazolam Glucuronide; 4-Hydroxyvoriconazole; 4-Hydroxyvoriconazole Glucuronide; 4-OH-midazolam; 5-Aminosalicylic Acid (Mesalamine); 5-Fluorouracil; 5-Methyltetrahydrofolate; 5-Hydroxy-Sulfapyridine; 5-Hydroxy-Sulfapyridine-O-Glucuronide; 5-hydroxy-fluvastatin; 5-hydroxy-fluvastatin-glucuronide; 6-beta-OH-gliclazide; 6-beta-OH-gliclazide-glucuronide; 6-hydroxy-fluvastatin; 6-hydroxy-fluvastatin-glucuronide; 7-Aminoclonazepam; 7-beta-OH-gliclazide; 7-beta-OH-gliclazide-glucuronide; 7-Dehydrochenodeoxycholate; 3alpha,12alpha-Dihydroxy-7-oxo-5beta-cholanate; 7-hydroxy-Efavirenz; 7-hydroxy-Efavirenz Glucuronide; 8,14-Dihydroxyefavirenz; 8,14-Dihydroxyefavirenz Glucuronide; 8-hydroxy-Efavirenz; 8-hydroxy-Efavirenz Glucuronide; chenodeoxycholate; L-cysteate(1-); N-Hydroxylated Phenacetin; N-Hydroxylated Phenacetin Glucuronide; R-6-Hydroxywarfarin; R-6-Hydroxywarfarin Glucuronate; R-7-Hydroxywarfarin; R-7-Hydroxy Warfarin Glucuronate; R-8-Hydroxywarfarin; R-8-Hydroxywarfarin Glucuronate; S-4-Hydroxywarfarin; S-4-Hydroxywarfarin Glucuronate; S-6-Hydroxywarfarin; S-6-Hydroxywarfarin Glucuronate; Acetate; N-Acetyl-5-Aminosalicylic Acid; Acetyl 4-Aminobenzoylglycine; Acetyl 4-Aminobenzoylglycine Glucuronide; Acetoacetate; Acetaldehyde; N-acetyl-D-glucosamine; N-Acetylisoniazid; acetaminophen/ paracetamol; Acetaminophen Glucuronide; Acetaminophen glucuronide; Adenosine; Adenosylcobalamin; 2-Oxoglutarate; D-alanine; L-alanine; L-alanyl-L-aspartate; L-alanyl-L-glutamine; L-alanyl-L-glutamate; L-alanylglycine; L-alanyl-L-histidine; L-alanyl-L-leucine; L-alanyl-L-threonine; Allantoin; 4-Hydroxyalprazolam; 4-Hydroxyalprazolam Glucuronide; Alpha-Hydroxyalprazolam; Alpha-Hydroxyalprazolam Glucuronide; Desmethylalfentanil (AM14); Desmethylalfentanil Glucuronide (AM14 Glucuronide); AM1c (cyclosporine); AM1c-glucuronide (cyclosporine); N-(4-Hydroxyphenyl)Propanamide (AM5); N-(4-Hydroxyphenyl)Propanamide Glucuronide (AM5 Glucuronide); Desmethylnoralfentanil (AM6); Desmethylnoralfentanil Glucuronide (AM6 Glucuronide); Amiodarone; Carboxylamiodarone (M12); Carboxylamiodarone Glucuronide (M19); Amiodarone Glucuronide (M16); 4-Aminobenzoylglycine; 4-Aminobenzoylglycine Glucuronide; Oxidation Product Of M3 M6; Amantadine M6 Glucuronide; 7-Amino Nitrozepam; L-arabinose; Arbutin; L-arginine; L-asparagine; L-aspartate; atorvastatin-acid; atorvastatin-acyl-glucuronide / G2; atorvastatin-ether-glucuronide -G1; atorvastatin-lactone; atorvastatin-lactone-ether-glucuronide / G3; (Bis-(P-Hydroxyphenyl)-Pyridyl-2-Methane; Bis-(P-Hydroxy-Phenyl)-Pyridyl-2-Methane Glucuronide; BILR 355; BILR M10; BILR M12; BILR M14; BILR M15; BILR M16; BILR M7.
Boundary reactions, extracellular space, both ways: Bosentan; Bosentan Glucuronide; Biotin; Butyrate; butanesulfonate; benzoate; Benzoic Acid Glucuronide; Benzamide; calcium(2+); S-carboxy ibuprofen; S-carboxy ibuprofen glucuronide; Cob(I)alamin; Cob(II)alamin; Carbamazepine; Carbamazepine Glucuronide; Cadmium; CD6168; CD6168 Glucuronide; cellobiose; L-cysteinylglycine; Chloramphenicol; Chloramphenicol 3-Glucuronide; Choline; Cholate; Citrate; Chloride; Celecoxib; Carboxycelecoxib; Carboxycelecoxib Glucuronide; Celecoxib Glucuronide; Clopidogrel Carboxylic Acid; Clopidogrel Acyl-Beta-D-Glucuronide; Carbon dioxide; Co2+; L-Carnitine; cerivastatin-M1; cerivastatin-M23; cytosine; crotonobetaine; Cu2+; cerivastatin-M1-glucuronide; cerivastatin-M23-glucuronide; Cytidine; Clonazepam; Deaminated Amiodarone (M5); Deaminated Amiodarone Glucuronide (M14); 2-deoxyadenosine; Diclofenac; Diclofenac Acyl Glucuronide; deoxycholic acid; Deoxycytidine; Di-N-Desethylamiodarone (DDEA); Di-N-Desethylamiodarone Glucuronide Conjugate (DDEA_Glc); Desmethylastemizole; Desmethylastemozole Glucuronide; Gemcitabine; 2,2-Difluorodeoxyuridine; glycochenodeoxycholate; Deoxyguanosine; 5,6-Dihydro-5-fluorouracil; Digoxin; Digoxin 16-Glucuronide; Deoxyinosine; Deleobuvir; Deleobuvir Glucuronide; Dimethylamine; Dimethyl sulfide; Dimethyl sulfoxide; 5-O-Desmethyl Donepezil; 6-O-Desmethyldonepezil; Donepezil Metabolite M11; Donepezil Metabolite M12; Donepezil Metabolite M13; Donepezil Metabolite M14; Donepezil Metabolite M9; Etravarine Dihydroxylated (M4, M5, M6); Etravarine Dihydroxylated Glucuronide; Dihydroxyvoriconazole; Dihydroxyvoriconazole Glucuronide; 2-deoxy-D-ribose; Deoxyuridine; Dextrorphan; Dextrorphan O-Glucuronide; Efavirenz; Efavirenz Glucuronide; Eltrombopag; Eltrombopag Glucuronide (M2); Eltrombopag M3 (Glucuronide Conjugate); Eltrombopag M4 (Glucuronide Conjugate); Estradiol c; 17beta-estradiol 3-glucosiduronic acid; Estriol c; 16-Glucuronide-estriol; Estrone cytosol; estrone 3-glucosiduronic acid; Ethanolamine; ethanesulfonate; Ethanol; Ezetimibe; Ezetimibe Glucuronide; formaldehyde; 5-Fluorocytosine; Fe2+; Fe3+; Ferrichrome; Folate; Formate; D-Fructose; D-Fructuronate; L-Fucose 1-phosphate; Fumarate; fluvastatin; fluvstatin-glucuronide; des-isopropyl-dihydro-fluvastatin-tetranor; des-isopropyl-dihydro-fluvastatin-tetranor-glucuronide; D-Glucose 6-phosphate; D-Galactose; D-Galactarate; D-Galactonate; galactitol; D-Galacturonate; D-Glucosamine; gamma-butyrobetaine; glycocholate; glucuronide-conjugate of 3-methoxy-acetaminophen; D-glucose; D-gluconate; D-glucarate(2-); D-glucuronate; L-glutamine; Galantamine; Galantamine Glucuronide; L-glutamate; Glycine; Glycyl-L-asparagine; Glycyl-L-aspartate; glycine betaine; Glycerol; Glycerol 3-phosphate; glycolate; Gly-Cys; Glycyl-L-glutamine; Glycyl-L-glutamate; Glycylleucine; Glycyl-L-methionine; Glycylphenylalanine; Glycylproline; Glycyl-L-tyrosine; Gemfibrozil; Gemfibrozil 1-O-Beta-Glucuronide.
Boundary reactions, extracellular space, both ways: Gemfibrozil M1 (4-Ring Hydroxylated Metabolite); Gemfibrozil M2 (Benzyl Alcohol Metabolite); Gemfibrozil M3 (Benzoic Acid Metabolite); M3 Glucuronide; M2 Glucuronide; M1 Glucuronide; Guanosine; glucuronide-thiomethyl-acetaminophen conjugate; proton; Hydrogen; Water; Hexadecanoate (n-C16:0); hexanesulfonate; Hg2+; L-histidine; Hesperetin; Hesperetin 3,7-Diglucuronide; Hesperetin 3-O-Glucuronide (Aglycone Of Hesperidin); Hesperetin 3-O-Sulfate; Hesperetin 3-O-Glucuronide 7-Sulfate; Hesperetin 7-O-Glucuronide (Aglycone Of Hesperidin); Hesperetin 7-O-Sulfate; Hesperetin 7-O-Glucuronide 3-Sulfate; Hypoxanthine; ibuprofen-S; ibuprofen acyl glucuronide; L-Idonate; L-isoleucine; Indomethacin; Indomethacin Glucuronide; indole-3-acetate; Indole; Inosine; Indinavir; Indanyl Glucuronide M1; Isethionic acid; Isoniazid; Isosorbide 5-Mononitrate; Isosorbide 5-Mononitrate 2-Beta-D-Glucuronide; potassium; Ketoprofen (2-(3-Benzoylphenyl)Propionic Acid); Ketoprofen Glucuronide; D-lactate; L-lactate; Lactulose; Lactose; L-leucine; Losartan-E3174/ losartan-M6; Losartan; Losartan-N1-glucuronide; Losartan-M4 (glucuronide derivative); Losartan-N2-glucuronide / Losartan-M7; L-lysine; L-malate; Maltose; Maltohexaose; maltotriose; D-Mannose; D-Mannose 6-phosphate; mannotriose (beta-1,4); Midazolam; Midazolam Glucuronide; Midazolam-Glucuronide; methanol; D-Methionine; L-methionine; L-methionyl-L-alanine; L-methionine-R-sulfoxide; L-Methionine Sulfoxide; magnesium; Misonidazole; Misonidazole Glucuronide; Mn2+; D-Mannitol; 3-(n-Morpholino)Propanesulfonic Acid; Menaquinone 7; Menaquinone 8; Morphine; Morphine 3-Glucuronide; Morphine 6-Glucuronide; methanesulfonate; Metronidazole; Metronidazole Beta-D-Glucuronide; Sodium; Nicotinate; Nicotinamide; Nitrosochloramphenicol; Ammonium; NMN; Nitrite; Nitrate; Nisoldipine (M5); Nisoldipine (M5) Glucuronide; Norverapamil; Norverapamil Glucuronide; Nitrazepam, Benzalin, Neozepam; O2; octadecanoate (n-C18:0); O-Desmethylepigalantamine; O-Desmethylepigalantamine Glucuronide; O-Desmethylgalantamine; O-Desmethylgalantamine Glucuronide; Etravarine Monohydroxylated (M1, M2, M3); Etravarine Monohydroxylated Glucuronide (M7); P-Hydroxyphenobarbital; Phenobarbital O-Glucuronide; Ornithine; oxalate(2-); phenylacetate; Lead; p-Cresol; L-phenylalanine; Protoheme; p-hydroxyphenylpropionic acid; 3-(3-Hydroxyphenyl)Propionate Glucuronide; Phenacetin Glucuronide; hydrogenphosphate; Pimelate; (R)-Pantothenate; Propionate; Diphosphate; Phenylpropanoate; L-proline; Probenecid; Probenecid Acyl Beta-D-Glucuronide; Prontosil; Prontosil Glucuronide; Propranolol; Propranolol Glucuronide; Paroxetine Mi; Paroxetine Mii; Paroxetine Mii Glucuronide; Paroxetine Mi Glucuronide; Putrescine; pitavastatin; pitavastatin-glucuronide; pravastatin; pravastatin glucuronide; Pyridoxamine; Pyridoxal; Pyridoxine; R406; Lactam N-Glucuronide Of R406; R529; Glucuronide R529; R788 (Fostamatinib); Regorafenib; regorafenib-N-ß-glucuronide; Repaglinide; Repaglinide Acyl-Beta-D-Glucuronide.
Boundary reactions, extracellular space, both ways: D-ribose; Riboflavin; L-Rhamnose; SKF 104557 (N-Despropyl Ropinirole); SKF 104557 Carbamyl Glucuronide; SKF 96990; SKF 96990 Glucuronide; Hydroxy Ropinirole; SKF 89124 Glucuronide; rosuvastatin; rosuvastatin-glucuronide; Salicin; Sb-611855 (Intermediate Of M3); Sb_Y (Intermediate Of M4); D-glucitol; SCH 488128; SCH 57871; SCH 57871 Glucuronide; selenate; selenite; D-serine; L-serine; Nw 1689 (N-Dealkylated Safinamide); Nw 1689 Acyl Glucuronide; Sulfathiazole; Sulfathiazole Glucuronide; Siroheme; simvastatin-acyl-glucuronide; 2-Sulfamoylacetylphenol; 2-Sulfamoylacetylphenol Glucuronide; simvastatin dihydroxy acid form; SN-38; SN38 glucuronide; sulfate; Spermidine; Sulfinpyrazone; Sulfinpyrazone Glucuronide; Sulfinpyrazone Sulfone; Sulfinpyrazone Sulfone Glucuronide; Sitagliptin; Sitagliptin M3 (Ether Glucuronide Conjugate Of A Hydroxylated Derivative); Sitagliptin M4 (N-Carbomyl Glucuronide Conjugate); Stachyose; Succinate; Sucrose; sulfoacetate; D-Tagaturonate; N-(2-Methyl-3-Chlorophenyl)-Anthranilic Acid; Taurine; taurocholate; taurochenodeoxycholate; Taurodeoxycholic acid; Troglitazone; Troglitazone Glucuronide; 5,6,7,8-Tetrahydrofolate; Thiamin; L-threonine; thiomethyl-sulphoxide-conjugate-acetaminophen; Thymidine; Tolfenamic Acid; Tolfenamic Acid 1A; Tolfenamic Acid 1B; Tolfenamic Acid 1X; Tolfenamic Acid 2; Tolfenamic Acid 2A; Tolfenamic Acid 3; Tolfenamic Acid 4; N-(2-Hydroxymethyl-3-Chlorophenyl)-Anthranilic Acid; N-(2-Hydroxymethyl-3-Chloro-4-Hydroxyphenyl)-Anthranilic Acid; N-(2-Formyl-3-Chlorophenyl) Anthranilic Acid; N-(2-Methyl-3- Chloro-4-Hydroxyphenyl)-Anthranilic Acid; Tolfenamic Acid M4A; N-(2-Methyl-3-Chloro-5-Hydroxyphenyl)-Anthranilic Acid; Tolfenamic Acid M5A; Tolfenamic Acid M5B; N-(2-Carboxy-3-Chlorophenyl)-Anthranilic Acid; N-(2-Methyl-3-Chloro-4-Metoxyphenyl)-Anthranilic Acid; Telmisartan; Telmisartan Glucuronide; trimethylamine; thiomethyl-conjugate-acetaminophen; Trimethylamine N-oxide; Tolcapone; Tolcapone N-Acetyl Amino Metabolite; Tolcapone N-Acetyl Amino Glucuronide; Tolcapone Amine Derivative; Tolcapone Amine Glucuronide; Tolcapone 3-Beta-D-Glucuronide; Tempol 1-O-Glucuronide And 4-O-Glucoside; Tempol 4-O-Glucoside; Tempol 4-O-Glucuronide; Tempol Hydroxylamine; Trehalose; L-tryptophan; thiomethyl-sulphoxide-acetaminophen-glucuronide; thiosulfate(2-); tetradecanoate (n-C14:0); L-tyrosine; uracil; Uridine; L-valine; Xanthine; xanthosine; aldehydo-D-xylose; Zinc.